One subsystem of 1055527.3 (emmamglass/PATHGENN), a genome-scale metabolic model of Helicobacter pylori ELS37: 4 reactions and 5 genes.
The model file names no subsystems; reactions are grouped by the subsystem or pathway that their identifiers have in BiGG, VMH, KEGG or MetaCyc, so a group may be only a fragment of its pathway.
Gene identifiers with a prefix, such as hpe:HPELS_05270, appear to be sequence matches in KEGG and can belong to other species.

1. Acylamide aminohydrolase, EC 3.5.1.4
   Benzamide + H2O → Benzoate + NH3  (cytosol)
   Genes: hpe:HPELS_05270 or vei:Veis_0353

2. vanillin:NAD oxidoreductase, EC 1.2.1.67
   Vanillin + H2O + NAD ⇌ Vanillate + NADH + 2 H+  (cytosol)
   Genes: phr:C6569_00880

3. Benzoyl phosphate phosphohydrolase, EC 3.6.1.7
   Benzoyl phosphate + H2O → Phosphate + H+ + Benzoate  (cytosol)
   Genes: kol:Kole_0583

4. 4-Hydroxybenzoate Carboxy-Lyase (Phenol-Forming), EC 4.1.1.61
   4-Hydroxybenzoate + H+ → Phenol + CO2  (cytosol)
   Genes: hpe:HPELS_07605

Subsystem: Aminobenzoate degradation